Vitamin B12 metabolism in Escherichia coli P0299917 4
Subsystem of AGORA2 Escherichia coli P0299917 4, a genome-scale metabolic model of Escherichia coli P0299917 4, version 2.01. It holds 20 reactions and 11 genes.

- adenosyl-cobyric acid + 1-Aminopropan-2-ol + ATP -> Adenosyl cobinamide + ADP + H+ + phosphate in the cytosol. adenosylcobinamide-phosphate synthase (EC 6.3.1.10), encoded by 1116050.3.1316.peg.
- Adenosyl cobinamide + ATP -> Adenosyl cobinamide phosphate + ADP + H+ in the cytosol. Adenosyl cobinamide kinase (EC 2.7.1.156), encoded by ECP02999174_RS11385.
- Adenosyl cobinamide phosphate + GTP + H+ -> Adenosine-GDP-cobinamide + Diphosphate in the cytosol. Adenosyl cobinamide phosphate guanyltransferase (EC 2.7.1.156), encoded by 1116050.3.2247_35.peg.
- Adenosine-GDP-cobinamide + N1-(alpha-D-ribosyl)-5,6-dimethylbenzimidazole -> Adenosylcobalamin + GMP + H+ in the cytosol. Adenosylcobalamin 5-phosphate synthase (EC 3.1.3.73), encoded by 1116050.3.2246_37.peg.
- ATP + Cob(I)alamin + H+ <-> Adenosylcobalamin + triphosphate(5-) in the cytosol. cob(I)alamin adenosyltransferase (EC 2.5.1.17), no gene assigned.
- ATP + Cobinamide + H+ <-> Adenosyl cobinamide + triphosphate(5-) in the cytosol. Cobinamide adenyltransferase (EC 2.5.1.17), encoded by ECP02999174_RS07400.
- Adenosyl cobinamide + GTP -> Adenosyl cobinamide phosphate + GDP + H+ in the cytosol. Adenosyl cobinamide kinase (GTP) (EC 2.7.1.156), encoded by ECP02999174_RS11385.
- adenosyl-cobyric acid + D-1-Aminopropan-2-ol O-phosphate + ATP -> Adenosyl cobinamide phosphate + ADP + H+ + phosphate in the cytosol. adenosylcobinamide-phosphate synthase (EC 6.3.1.10), encoded by 1116050.3.1316.peg.
- S-Adenosyl-L-methionine + cobalt-precorrin 4 -> S-Adenosyl-L-homocysteine + cobalt-precorrin 5 + H+ in the cytosol. precorrin-4 C11-methyltransferase (EC 2.1.1.133), no gene assigned.
- S-Adenosyl-L-methionine + Precorrin 1 <-> S-Adenosyl-L-homocysteine + dihydrosirohydrochlorin in the cytosol. S adenosyl L methionine precorrin 1 C methyltransferase, encoded by ECP02999174_RS19190.
- S-Adenosyl-L-methionine + Uroporphyrinogen III <-> S-Adenosyl-L-homocysteine + H+ + Precorrin 1 in the cytosol. S adenosyl L methionine uroporphyrinogen III C methyltransferase, encoded by ECP02999174_RS19190.
- dihydrosirohydrochlorin + NAD+ -> H+ + NADH + sirohydrochlorin in the cytosol. sirohydrochlorin dehydrogenase (NAD) (EC 1.3.1.76, 2.1.1.107), encoded by 1116050.3.3788_1.peg or 1116050.3.3788_1.peg.
- Fe2+ + sirohydrochlorin -> 3 H+ + Siroheme in the cytosol. sirohydrochlorin ferrochelatase (EC 2.1.1.107, 1.3.1.76, 4.99.1.4), encoded by ECP02999174_RS19190.
- S-Adenosyl-L-methionine + cobalt-precorrin 5 + H2O -> Acetaldehyde + S-Adenosyl-L-homocysteine + cobalt-precorrin 6 + H+ in the cytosol. precorrin-5 C1-methyltransferase (EC 2.1.1.-), no gene assigned.
- 2 S-Adenosyl-L-methionine + Coproporphyrinogen III -> 2 CO2 + 2 5-Deoxyadenosine + 2 L-methionine + Protoporphyrinogen IX in the cytosol. Oxygen Independent coproporphyrinogen-III oxidase (EC 1.3.99.22), encoded by ECP02999174_RS22145.
- 3 Fumarate + Protoporphyrinogen IX -> Protoporphyrin + 3 Succinate in the cytosol. protoporphyrinogen oxidase (anaerobic) (EC 1.3.3.4), encoded by ECP02999174_RS22070.
- 2 Cob(II)yrinate a,c diamide + NADH -> 2 Cob(I)yrinate a,c diamide + H+ + NAD+ in the cytosol. cob(II)yrinic acid a,c-diamide reductase (EC 1.16.8.1), no gene assigned.
- ATP + Cob(I)yrinate a,c diamide + H+ -> Adenosyl cobyrinate diamide + triphosphate(5-) in the cytosol. cob(I)yrinic acid a,c-diamide adenosyltransferase (EC 2.5.1.17), encoded by 1116050.3.1464_31.peg.
- ATP + L-threonine -> ADP + H+ + L-Threonine O-3-phosphate in the cytosol. L threonine kinase (EC 2.7.1.177), no gene assigned.
- N1-(5-Phospho-alpha-D-ribosyl)-5,6-dimethylbenzimidazole + H2O -> phosphate + N1-(alpha-D-ribosyl)-5,6-dimethylbenzimidazole in the cytosol. alpha-ribazole 5-phosphate phosphatase (EC 3.1.3.-), encoded by ECP02999174_RS03425.

Genes: 1116050.3.2247_35.peg, 1116050.3.1316.peg, ECP02999174_RS11385, 1116050.3.2246_37.peg, ECP02999174_RS07400, ECP02999174_RS22145, 1116050.3.1464_31.peg, ECP02999174_RS19190, ECP02999174_RS22070, ECP02999174_RS03425, 1116050.3.3788_1.peg